Shewanella_oneidensis_MR-1_SEED_model (yw595/SEED): genome-scale metabolic model of Shewanella oneidensis
File Seed211586.8.xml in the GitHub repository yw595/SEED.

The model has 1245 reactions, 1133 metabolites and 801 genes. Metabolites by compartment: cytosol 958, extracellular 175.

Subsystems (reactions, genes):
- Reactions with no subsystem: 600, 304
- Exchange and demand reactions: 88, 0
- pyrimidine conversions: 31, 19
- Purine conversions: 30, 20
- Fatty Acid Biosynthesis FASII: 27, 14
- Folate Biosynthesis: 21, 16
- Methionine Biosynthesis: 20, 15
- TCA Cycle: 15, 19
- Branched-Chain Amino Acid Biosynthesis: 15, 11
- KDO2-Lipid A biosynthesis: 14, 13
- Heme and Siroheme Biosynthesis: 13, 13
- De Novo Purine Biosynthesis: 12, 12
- NAD and NADP cofactor biosynthesis global: 10, 13
- Leucine Degradation and HMG-CoA Metabolism: 10, 12
- Mevalonate Branch of Isoprenoid Biosynthesis: 9, 7
- Histidine Biosynthesis: 9, 7
- Glutamine, Glutamate, Aspartate and Asparagine Biosynthesis: 9, 13
- Tryptophan synthesis: 9, 7
- Coenzyme A Biosynthesis: 9, 8
- Ubiquinone Biosynthesis: 8, 10
- Isoleucine degradation: 8, 13
- Pterin biosynthesis: 8, 4
- Coenzyme B12 biosynthesis: 8, 4
- Riboflavin, FMN and FAD metabolism: 8, 8
- Valine degradation: 8, 13
- n-Phenylalkanoic acid degradation: 8, 9
- Formaldehyde assimilation: Ribulose monophosphate pathway: 8, 7
- Common Pathway For Synthesis of Aromatic Compounds (DAHP synthase to chorismate): 7, 12
- Pyridoxin (Vitamin B6) Biosynthesis: 7, 8
- Glycerol and Glycerol-3-phosphate Uptake and Utilization: 7, 5
- Lysine Biosynthesis DAP Pathway: 7, 7
- Menaquinone and Phylloquinone Biosynthesis: 7, 7
- Arginine Biosynthesis: 6, 6
- Arginine and Ornithine Degradation: 6, 6
- Glycolysis and Gluconeogenesis: 6, 7
- Methylcitrate cycle: 6, 5
- Inorganic Sulfur Assimilation: 6, 9
- Polyamine Metabolism: 6, 7
- Cobalamin synthesis: 6, 6
- Deoxyribose and Deoxynucleoside Catabolism: 6, 6
- Pentose phosphate pathway: 5, 4
- Thiamin biosynthesis: 5, 3
- Pyruvate metabolism I: anaplerotic reactions, PEP: 5, 5
- Fermentations: Mixed acid: 4, 4
- Pyruvate metabolism II: acetyl-CoA, acetogenesis from pyruvate: 4, 7
- dTDP-rhamnose synthesis: 4, 8
- Proline Synthesis: 4, 3
- LOS core oligosaccharide biosynthesis: 4, 3
- Pyruvate Alanine Serine Interconversions: 4, 3
- Biotin biosynthesis: 4, 4
- Histidine Degradation: 4, 4
- Proline, 4-hydroxyproline uptake and utilization: 4, 2
- Threonine and Homoserine Biosynthesis: 4, 6
- MLST: 4, 3
- Threonine degradation: 3, 3
- Sialic Acid Metabolism: 3, 2
- Chitin and N-acetylglucosamine utilization: 3, 3
- Inositol catabolism: 3, 3
- Serine Biosynthesis: 3, 6
- Glycine cleavage system: 3, 4
- Fermentations: Lactate: 3, 2
- Glycerolipid and Glycerophospholipid Metabolism in Bacteria: 3, 5
- Macromolecule biosynthesis: 3, 104
- Acetyl-CoA fermentation to Butyrate: 2, 3
- Maltose and Maltodextrin Utilization: 2, 3
- Siderophore enterobactin biosynthesis and ferric enterbactin transport: 2, 2
- Aromatic amino acid degradation: 2, 2
- Butanol Biosynthesis: 2, 5
- Isoprenoid Biosynthesis: 2, 1
- Methylglyoxal Metabolism: 2, 2
- Protection from Reactive Oxygen Species: 2, 6
- Phenylalanine and Tyrosine Branches from Chorismate: 2, 1
- Threonine anaerobic catabolism gene cluster: 2, 2
- Glyoxylate bypass: 2, 2
- Methionine Salvage: 2, 1
- Alanine biosynthesis: 2, 2
- Sucrose Metabolism: 2, 2
- D-ribose utilization: 2, 2
- Carotenoids: 2, 2
- Lactose and Galactose Uptake and Utilization: 2, 2
- One-carbon metabolism by tetrahydropterines: 2, 2
- Glutathione synthesis: 2, 2
- Protocatechuate branch of beta-ketoadipate pathway: 1, 1
- Methicillin resistance in Staphylococci: 1, 1
- Protein Acetylation and Deacetylation in Bacteria: 1, 1
- Biphenyl Degradation: 1, 1
- Di-Inositol-Phosphate biosynthesis: 1, 1
- Calvin-Benson cycle: 1, 1
- Lipid A-Ara4N pathway ( Polymyxin resistance ): 1, 2
- Glu-tRNA(Gln) transamidation: 1, 2
- Glycolate, glyoxylate interconversions: 1, 1
- Chorismate Synthesis: 1, 2
- tRNA modification Archaea Henri: 1, 1
- Teichoic and lipoteichoic acids biosynthesis: 1, 2
- N-linked Glycosylation in Bacteria: 1, 2
- Phenylalanine synthesis: 1, 1
- Catechol branch of beta-ketoadipate pathway: 1, 1
- Serine-glyoxylate cycle: 1, 1
- Propanediol utilization: 1, 1
- Formate dehydrogenase: 1, 5
- tRNA processing: 1, 8
- D-galactarate, D-glucarate and D-glycerate catabolism: 1, 1
- Entner-Doudoroff Pathway: 1, 1
- Terminal cytochrome C oxidases: 1, 7
- Glyoxylate Synthesis: 1, 1

Biomass reaction Biomass: 34.7965 H2O + 40.1701 ATP + 0.00556904 NAD + 0.00556904 NADP + 0.00556904 CoA + 0.00556904 FAD + 0.00556904 Pyridoxal phosphate + 0.00556904 S-Adenosyl-L-methionine + 0.256013 L-Glutamate + 0.00556904 Mn2+ + 0.595803 Glycine + 0.00556904 Zn2+ + 0.500058 L-Alanine + 0.209101 GTP + 0.333546 L-Lysine + 0.234679 L-Aspartate + 0.00556904 Sulfate + 0.288275 L-Arginine + 0.129877 CTP + 0.256013 L-Glutamine + 0.209702 L-Serine + 0.00556904 Cu2+ + 0.149341 L-Methionine + 0.140267 UTP + 0.00556904 Ca2+ + 0.0551573 L-Tryptophan + 0.180562 L-Phenylalanine + 0.134251 L-Tyrosine + 0.0889802 L-Cysteine + 0.00556904 Cl- + 0.438657 L-Leucine + 0.0235027 dATP + 0.0926226 L-Histidine + 0.215426 L-Proline + 0.234679 L-Asparagine + 0.00556904 Co2+ + 0.411598 L-Valine + 0.246647 L-Threonine + 0.00556904 Calomide + 0.00556904 K+ + 0.00556904 Riboflavin + 0.00556904 Mg_Mg + 0.00556904 Spermidine + 0.282551 L-Isoleucine + 0.0235027 TTP + 0.0290879 Bactoprenyl diphosphate + 0.00556904 Fe2+ + 0.00556904 fe3 + 0.00556904 ACP + 0.00556904 2-Demethylmenaquinone 8 + 0.0290879 core oligosaccharide lipid A + 0.00556904 Menaquinone 8 + 0.020852 phosphatidylethanolamine dioctadecanoyl + 0.020852 Phosphatidylglycerol dioctadecanoyl + 0.0290879 Peptidoglycan polymer (n subunits) + 0.020852 Diisoheptadecanoylphosphatidylethanolamine + 0.020852 Dianteisoheptadecanoylphosphatidylethanolamine + 0.020852 Diisoheptadecanoylphosphatidylglycerol + 0.020852 Dianteisoheptadecanoylphosphatidylglycerol + Protein biosynthesis + DNA replication + RNA transcription => 40 ADP + 39.9944 Phosphate + 0.602377 PPi + 40 H+ + 0.00556904 Dimethylbenzimidazole + 0.00556904 Cobinamide + Biomass + 0.00556904 apo-ACP + 0.0290879 Peptidoglycan polymer (n-1 subunits)